One subsystem of ecModel_batch (SysBioChalmers/EnzymeConstrained_humanModels), a genome-scale metabolic model of Homo sapiens: 121 reactions and 26 genes.

- chylomicron -> pmet_HMR_0001 in the extracellular. (arm), encoded by MGLL or ABHD12 or SDC1 or HSPG2 or ABHD6 or GPIHBP1.
- pmet_HMR_0001 + 0.00024582 prot_Q99685 -> chylomicron remnant + 77243 TAG-chylomicron pool in the extracellular. (No1), encoded by MGLL.
- pmet_HMR_0001 + 0.00024582 prot_Q8N2K0 -> chylomicron remnant + 77243 TAG-chylomicron pool in the extracellular. (No2), encoded by ABHD12.
- pmet_HMR_0001 + 0.00024582 prot_P18827 -> chylomicron remnant + 77243 TAG-chylomicron pool in the extracellular. (No3), encoded by SDC1.
- pmet_HMR_0001 + 0.00024582 prot_P98160 -> chylomicron remnant + 77243 TAG-chylomicron pool in the extracellular. (No4), encoded by HSPG2.
- pmet_HMR_0001 + 0.00024582 prot_Q9BV23 -> chylomicron remnant + 77243 TAG-chylomicron pool in the extracellular. (No5), encoded by ABHD6.
- pmet_HMR_0001 + 0.00024582 prot_Q8IV16 -> chylomicron remnant + 77243 TAG-chylomicron pool in the extracellular. (No6), encoded by GPIHBP1.
- 1,2-diacylglycerol-chylomicron pool + H2O -> pmet_HMR_0003 in the extracellular. (arm), encoded by PNPLA4 or LIPE or LIPG or AADAC or DAGLA or DAGLB or PNPLA2 or PNLIPRP2.
- pmet_HMR_0003 + 3.1095e-08 prot_P41247 -> 1-acylglycerol-chylomicron pool + fatty acid-chylomicron pool in the extracellular. (No1), encoded by PNPLA4.
- pmet_HMR_0003 + 3.4722e-07 prot_Q05469 -> 1-acylglycerol-chylomicron pool + fatty acid-chylomicron pool in the extracellular. (No2), encoded by LIPE.
- pmet_HMR_0003 + 3.1095e-08 prot_Q9Y5X9 -> 1-acylglycerol-chylomicron pool + fatty acid-chylomicron pool in the extracellular. (No3), encoded by LIPG.
- pmet_HMR_0003 + 3.1095e-08 prot_P22760 -> 1-acylglycerol-chylomicron pool + fatty acid-chylomicron pool in the extracellular. (No4), encoded by AADAC.
- pmet_HMR_0003 + 4.2735e-08 prot_Q9Y4D2 -> 1-acylglycerol-chylomicron pool + fatty acid-chylomicron pool in the extracellular. (No5), encoded by DAGLA.
- pmet_HMR_0003 + 4.2735e-08 prot_Q8NCG7 -> 1-acylglycerol-chylomicron pool + fatty acid-chylomicron pool in the extracellular. (No6), encoded by DAGLB.
- pmet_HMR_0003 + 3.1095e-08 prot_Q96AD5 -> 1-acylglycerol-chylomicron pool + fatty acid-chylomicron pool in the extracellular. (No7), encoded by PNPLA2.
- pmet_HMR_0003 + 3.1095e-08 prot_P54317 -> 1-acylglycerol-chylomicron pool + fatty acid-chylomicron pool in the extracellular. (No8), encoded by PNLIPRP2.
- 1-acylglycerol-chylomicron pool + H2O -> pmet_HMR_0005 in the cytosol. (arm), encoded by MGLL or ABHD12 or ABHD6.
- 0.00024582 prot_Q99685 [extracellular] + pmet_HMR_0005 [cytosol] -> fatty acid-LD-TG1 pool [cytosol] + glycerol [cytosol]. (No1), encoded by MGLL.
- 0.00024582 prot_Q8N2K0 [extracellular] + pmet_HMR_0005 [cytosol] -> fatty acid-LD-TG1 pool [cytosol] + glycerol [cytosol]. (No2), encoded by ABHD12.
- 0.00024582 prot_Q9BV23 [extracellular] + pmet_HMR_0005 [cytosol] -> fatty acid-LD-TG1 pool [cytosol] + glycerol [cytosol]. (No3), encoded by ABHD6.
- FAD [mitochondria] + sn-glycerol-3-phosphate [mitochondria] + 8.3417e-06 prot_P43304 [extracellular] -> DHAP [mitochondria] + FADH2 [mitochondria]. (No1), encoded by GPD2.
- 1,2-diacylglycerol-LD-PI pool + H2O -> pmet_HMR_0668 in the cytosol. (arm), encoded by PNPLA4 or LIPE or LIPG or AADAC or DAGLA or DAGLB or PNPLA2 or PNLIPRP2.
- 3.1095e-08 prot_P41247 [extracellular] + pmet_HMR_0668 [cytosol] -> 1-acylglycerol-LD-PI pool [cytosol] + fatty acid-LD-PI pool [cytosol]. (No1), encoded by PNPLA4.
- 1-acylglycerol-LD-PI pool + H2O -> pmet_HMR_0683 in the cytosol. (arm), encoded by MGLL or ABHD12 or ABHD6.
- 0.00024582 prot_Q99685 [extracellular] + pmet_HMR_0683 [cytosol] -> fatty acid-LD-PI pool [cytosol] + glycerol [cytosol]. (No1), encoded by MGLL.
- 0.00024582 prot_Q8N2K0 [extracellular] + pmet_HMR_0683 [cytosol] -> fatty acid-LD-PI pool [cytosol] + glycerol [cytosol]. (No2), encoded by ABHD12.
- 0.00024582 prot_Q9BV23 [extracellular] + pmet_HMR_0683 [cytosol] -> fatty acid-LD-PI pool [cytosol] + glycerol [cytosol]. (No3), encoded by ABHD6.
- 3.4722e-07 prot_Q05469 [extracellular] + pmet_HMR_0668 [cytosol] -> 1-acylglycerol-LD-PI pool [cytosol] + fatty acid-LD-PI pool [cytosol]. (No2), encoded by LIPE.
- 3.1095e-08 prot_Q9Y5X9 [extracellular] + pmet_HMR_0668 [cytosol] -> 1-acylglycerol-LD-PI pool [cytosol] + fatty acid-LD-PI pool [cytosol]. (No3), encoded by LIPG.
- 3.1095e-08 prot_P22760 [extracellular] + pmet_HMR_0668 [cytosol] -> 1-acylglycerol-LD-PI pool [cytosol] + fatty acid-LD-PI pool [cytosol]. (No4), encoded by AADAC.
- 4.2735e-08 prot_Q9Y4D2 [extracellular] + pmet_HMR_0668 [cytosol] -> 1-acylglycerol-LD-PI pool [cytosol] + fatty acid-LD-PI pool [cytosol]. (No5), encoded by DAGLA.
- 4.2735e-08 prot_Q8NCG7 [extracellular] + pmet_HMR_0668 [cytosol] -> 1-acylglycerol-LD-PI pool [cytosol] + fatty acid-LD-PI pool [cytosol]. (No6), encoded by DAGLB.
- 3.1095e-08 prot_Q96AD5 [extracellular] + pmet_HMR_0668 [cytosol] -> 1-acylglycerol-LD-PI pool [cytosol] + fatty acid-LD-PI pool [cytosol]. (No7), encoded by PNPLA2.
- 3.1095e-08 prot_P54317 [extracellular] + pmet_HMR_0668 [cytosol] -> 1-acylglycerol-LD-PI pool [cytosol] + fatty acid-LD-PI pool [cytosol]. (No8), encoded by PNLIPRP2.
- 1,2-diacylglycerol-LD-PC pool + H2O -> pmet_HMR_0669 in the cytosol. (arm), encoded by PNPLA4 or LIPE or LIPG or AADAC or DAGLA or DAGLB or PNPLA2 or PNLIPRP2.
- 3.1095e-08 prot_P41247 [extracellular] + pmet_HMR_0669 [cytosol] -> 1-acylglycerol-LD-PC pool [cytosol] + fatty acid-LD-PC pool [cytosol]. (No1), encoded by PNPLA4.
- 1-acylglycerol-LD-PC pool + H2O -> pmet_HMR_0680 in the cytosol. (arm), encoded by MGLL or ABHD12 or ABHD6.
- 0.00024582 prot_Q99685 [extracellular] + pmet_HMR_0680 [cytosol] -> fatty acid-LD-PC pool [cytosol] + glycerol [cytosol]. (No1), encoded by MGLL.
- 0.00024582 prot_Q8N2K0 [extracellular] + pmet_HMR_0680 [cytosol] -> fatty acid-LD-PC pool [cytosol] + glycerol [cytosol]. (No2), encoded by ABHD12.
- 0.00024582 prot_Q9BV23 [extracellular] + pmet_HMR_0680 [cytosol] -> fatty acid-LD-PC pool [cytosol] + glycerol [cytosol]. (No3), encoded by ABHD6.
- 3.4722e-07 prot_Q05469 [extracellular] + pmet_HMR_0669 [cytosol] -> 1-acylglycerol-LD-PC pool [cytosol] + fatty acid-LD-PC pool [cytosol]. (No2), encoded by LIPE.
- 3.1095e-08 prot_Q9Y5X9 [extracellular] + pmet_HMR_0669 [cytosol] -> 1-acylglycerol-LD-PC pool [cytosol] + fatty acid-LD-PC pool [cytosol]. (No3), encoded by LIPG.
- 3.1095e-08 prot_P22760 [extracellular] + pmet_HMR_0669 [cytosol] -> 1-acylglycerol-LD-PC pool [cytosol] + fatty acid-LD-PC pool [cytosol]. (No4), encoded by AADAC.
- 4.2735e-08 prot_Q9Y4D2 [extracellular] + pmet_HMR_0669 [cytosol] -> 1-acylglycerol-LD-PC pool [cytosol] + fatty acid-LD-PC pool [cytosol]. (No5), encoded by DAGLA.
- 4.2735e-08 prot_Q8NCG7 [extracellular] + pmet_HMR_0669 [cytosol] -> 1-acylglycerol-LD-PC pool [cytosol] + fatty acid-LD-PC pool [cytosol]. (No6), encoded by DAGLB.
- 3.1095e-08 prot_Q96AD5 [extracellular] + pmet_HMR_0669 [cytosol] -> 1-acylglycerol-LD-PC pool [cytosol] + fatty acid-LD-PC pool [cytosol]. (No7), encoded by PNPLA2.
- 3.1095e-08 prot_P54317 [extracellular] + pmet_HMR_0669 [cytosol] -> 1-acylglycerol-LD-PC pool [cytosol] + fatty acid-LD-PC pool [cytosol]. (No8), encoded by PNLIPRP2.
- 1,2-diacylglycerol-LD-PE pool + H2O -> pmet_HMR_0670 in the cytosol. (arm), encoded by PNPLA4 or LIPE or LIPG or AADAC or DAGLA or DAGLB or PNPLA2 or PNLIPRP2.
- 3.1095e-08 prot_P41247 [extracellular] + pmet_HMR_0670 [cytosol] -> 1-acylglycerol-LD-PE pool [cytosol] + fatty acid-LD-PE pool [cytosol]. (No1), encoded by PNPLA4.
- 1-acylglycerol-LD-PE pool + H2O -> pmet_HMR_0681 in the cytosol. (arm), encoded by MGLL or ABHD12 or ABHD6.
- 0.00024582 prot_Q99685 [extracellular] + pmet_HMR_0681 [cytosol] -> fatty acid-LD-PE pool [cytosol] + glycerol [cytosol]. (No1), encoded by MGLL.
- 0.00024582 prot_Q8N2K0 [extracellular] + pmet_HMR_0681 [cytosol] -> fatty acid-LD-PE pool [cytosol] + glycerol [cytosol]. (No2), encoded by ABHD12.
- 0.00024582 prot_Q9BV23 [extracellular] + pmet_HMR_0681 [cytosol] -> fatty acid-LD-PE pool [cytosol] + glycerol [cytosol]. (No3), encoded by ABHD6.
- 3.4722e-07 prot_Q05469 [extracellular] + pmet_HMR_0670 [cytosol] -> 1-acylglycerol-LD-PE pool [cytosol] + fatty acid-LD-PE pool [cytosol]. (No2), encoded by LIPE.
- 3.1095e-08 prot_Q9Y5X9 [extracellular] + pmet_HMR_0670 [cytosol] -> 1-acylglycerol-LD-PE pool [cytosol] + fatty acid-LD-PE pool [cytosol]. (No3), encoded by LIPG.
- 3.1095e-08 prot_P22760 [extracellular] + pmet_HMR_0670 [cytosol] -> 1-acylglycerol-LD-PE pool [cytosol] + fatty acid-LD-PE pool [cytosol]. (No4), encoded by AADAC.
- 4.2735e-08 prot_Q9Y4D2 [extracellular] + pmet_HMR_0670 [cytosol] -> 1-acylglycerol-LD-PE pool [cytosol] + fatty acid-LD-PE pool [cytosol]. (No5), encoded by DAGLA.
- 4.2735e-08 prot_Q8NCG7 [extracellular] + pmet_HMR_0670 [cytosol] -> 1-acylglycerol-LD-PE pool [cytosol] + fatty acid-LD-PE pool [cytosol]. (No6), encoded by DAGLB.
- 3.1095e-08 prot_Q96AD5 [extracellular] + pmet_HMR_0670 [cytosol] -> 1-acylglycerol-LD-PE pool [cytosol] + fatty acid-LD-PE pool [cytosol]. (No7), encoded by PNPLA2.
- 3.1095e-08 prot_P54317 [extracellular] + pmet_HMR_0670 [cytosol] -> 1-acylglycerol-LD-PE pool [cytosol] + fatty acid-LD-PE pool [cytosol]. (No8), encoded by PNLIPRP2.
- 1,2-diacylglycerol-LD-PS pool + H2O -> pmet_HMR_0671 in the cytosol. (arm), encoded by PNPLA4 or LIPE or LIPG or AADAC or DAGLA or DAGLB or PNPLA2 or PNLIPRP2.
- 3.1095e-08 prot_P41247 [extracellular] + pmet_HMR_0671 [cytosol] -> 1-acylglycerol-LD-PS pool [cytosol] + fatty acid-LD-PS pool [cytosol]. (No1), encoded by PNPLA4.
- 1-acylglycerol-LD-PS pool + H2O -> pmet_HMR_0682 in the cytosol. (arm), encoded by MGLL or ABHD12 or ABHD6.
- 0.00024582 prot_Q99685 [extracellular] + pmet_HMR_0682 [cytosol] -> fatty acid-LD-PS pool [cytosol] + glycerol [cytosol]. (No1), encoded by MGLL.
- 0.00024582 prot_Q8N2K0 [extracellular] + pmet_HMR_0682 [cytosol] -> fatty acid-LD-PS pool [cytosol] + glycerol [cytosol]. (No2), encoded by ABHD12.
- 0.00024582 prot_Q9BV23 [extracellular] + pmet_HMR_0682 [cytosol] -> fatty acid-LD-PS pool [cytosol] + glycerol [cytosol]. (No3), encoded by ABHD6.
- 3.4722e-07 prot_Q05469 [extracellular] + pmet_HMR_0671 [cytosol] -> 1-acylglycerol-LD-PS pool [cytosol] + fatty acid-LD-PS pool [cytosol]. (No2), encoded by LIPE.
- 3.1095e-08 prot_Q9Y5X9 [extracellular] + pmet_HMR_0671 [cytosol] -> 1-acylglycerol-LD-PS pool [cytosol] + fatty acid-LD-PS pool [cytosol]. (No3), encoded by LIPG.
- 3.1095e-08 prot_P22760 [extracellular] + pmet_HMR_0671 [cytosol] -> 1-acylglycerol-LD-PS pool [cytosol] + fatty acid-LD-PS pool [cytosol]. (No4), encoded by AADAC.
- 4.2735e-08 prot_Q9Y4D2 [extracellular] + pmet_HMR_0671 [cytosol] -> 1-acylglycerol-LD-PS pool [cytosol] + fatty acid-LD-PS pool [cytosol]. (No5), encoded by DAGLA.
- 4.2735e-08 prot_Q8NCG7 [extracellular] + pmet_HMR_0671 [cytosol] -> 1-acylglycerol-LD-PS pool [cytosol] + fatty acid-LD-PS pool [cytosol]. (No6), encoded by DAGLB.
- 3.1095e-08 prot_Q96AD5 [extracellular] + pmet_HMR_0671 [cytosol] -> 1-acylglycerol-LD-PS pool [cytosol] + fatty acid-LD-PS pool [cytosol]. (No7), encoded by PNPLA2.
- 3.1095e-08 prot_P54317 [extracellular] + pmet_HMR_0671 [cytosol] -> 1-acylglycerol-LD-PS pool [cytosol] + fatty acid-LD-PS pool [cytosol]. (No8), encoded by PNLIPRP2.
- 1,2-diacylglycerol-LD-SM pool + H2O -> pmet_HMR_0672 in the cytosol. (arm), encoded by PNPLA4 or LIPE or LIPG or AADAC or DAGLA or DAGLB or PNPLA2 or PNLIPRP2.
- 3.1095e-08 prot_P41247 [extracellular] + pmet_HMR_0672 [cytosol] -> 1-acylglycerol-LD-SM pool [cytosol] + fatty acid-LD-SM pool [cytosol]. (No1), encoded by PNPLA4.
- 1-acylglycerol-LD-SM pool + H2O -> pmet_HMR_0684 in the cytosol. (arm), encoded by MGLL or ABHD12 or ABHD6.
- 0.00024582 prot_Q99685 [extracellular] + pmet_HMR_0684 [cytosol] -> fatty acid-LD-SM pool [cytosol] + glycerol [cytosol]. (No1), encoded by MGLL.
- 0.00024582 prot_Q8N2K0 [extracellular] + pmet_HMR_0684 [cytosol] -> fatty acid-LD-SM pool [cytosol] + glycerol [cytosol]. (No2), encoded by ABHD12.
- 0.00024582 prot_Q9BV23 [extracellular] + pmet_HMR_0684 [cytosol] -> fatty acid-LD-SM pool [cytosol] + glycerol [cytosol]. (No3), encoded by ABHD6.
- 3.4722e-07 prot_Q05469 [extracellular] + pmet_HMR_0672 [cytosol] -> 1-acylglycerol-LD-SM pool [cytosol] + fatty acid-LD-SM pool [cytosol]. (No2), encoded by LIPE.
- 3.1095e-08 prot_Q9Y5X9 [extracellular] + pmet_HMR_0672 [cytosol] -> 1-acylglycerol-LD-SM pool [cytosol] + fatty acid-LD-SM pool [cytosol]. (No3), encoded by LIPG.
- 3.1095e-08 prot_P22760 [extracellular] + pmet_HMR_0672 [cytosol] -> 1-acylglycerol-LD-SM pool [cytosol] + fatty acid-LD-SM pool [cytosol]. (No4), encoded by AADAC.
- 4.2735e-08 prot_Q9Y4D2 [extracellular] + pmet_HMR_0672 [cytosol] -> 1-acylglycerol-LD-SM pool [cytosol] + fatty acid-LD-SM pool [cytosol]. (No5), encoded by DAGLA.
- 4.2735e-08 prot_Q8NCG7 [extracellular] + pmet_HMR_0672 [cytosol] -> 1-acylglycerol-LD-SM pool [cytosol] + fatty acid-LD-SM pool [cytosol]. (No6), encoded by DAGLB.
- 3.1095e-08 prot_Q96AD5 [extracellular] + pmet_HMR_0672 [cytosol] -> 1-acylglycerol-LD-SM pool [cytosol] + fatty acid-LD-SM pool [cytosol]. (No7), encoded by PNPLA2.
- 3.1095e-08 prot_P54317 [extracellular] + pmet_HMR_0672 [cytosol] -> 1-acylglycerol-LD-SM pool [cytosol] + fatty acid-LD-SM pool [cytosol]. (No8), encoded by PNLIPRP2.
- acyl-CoA-LD-TG2 pool [cytosol] + DHAP [cytosol] + 0.08813 prot_O15228 [extracellular] -> acylglycerone-phosphate [cytosol] + CoA [cytosol]. (No1), encoded by GNPAT.
- 1,2-diacylglycerol-LD-TAG pool + ATP -> pmet_HMR_0604 in the cytosol. (arm), encoded by DGKA or DGKD or DGKH or DGKQ or DGKZ or DGKE or DGKK.
- pmet_HMR_0604 [cytosol] + 1.2077e-05 prot_P23743 [extracellular] -> ADP [cytosol] + H+ [cytosol] + phosphatidate-LD-TAG pool [cytosol]. (No1), encoded by DGKA.
- pmet_HMR_0604 [cytosol] + 1.2077e-05 prot_Q16760 [extracellular] -> ADP [cytosol] + H+ [cytosol] + phosphatidate-LD-TAG pool [cytosol]. (No2), encoded by DGKD.
- pmet_HMR_0604 [cytosol] + 1.2077e-05 prot_Q86XP1 [extracellular] -> ADP [cytosol] + H+ [cytosol] + phosphatidate-LD-TAG pool [cytosol]. (No3), encoded by DGKH.
- pmet_HMR_0604 [cytosol] + 1.2077e-05 prot_P52824 [extracellular] -> ADP [cytosol] + H+ [cytosol] + phosphatidate-LD-TAG pool [cytosol]. (No4), encoded by DGKQ.
- pmet_HMR_0604 [cytosol] + 1.2077e-05 prot_Q13574 [extracellular] -> ADP [cytosol] + H+ [cytosol] + phosphatidate-LD-TAG pool [cytosol]. (No5), encoded by DGKZ.
- pmet_HMR_0604 [cytosol] + 1.2077e-05 prot_P52429 [extracellular] -> ADP [cytosol] + H+ [cytosol] + phosphatidate-LD-TAG pool [cytosol]. (No6), encoded by DGKE.
- pmet_HMR_0604 [cytosol] + 1.2077e-05 prot_Q5KSL6 [extracellular] -> ADP [cytosol] + H+ [cytosol] + phosphatidate-LD-TAG pool [cytosol]. (No7), encoded by DGKK.
- 1,2-diacylglycerol-LD-TAG pool + acyl-CoA-LD-TG3 pool -> pmet_HMR_0605 in the cytosol. (arm), encoded by DGAT2 or MOGAT3 or DGAT1.
- pmet_HMR_0605 [cytosol] + 0.031746 prot_Q96PD7 [extracellular] -> CoA [cytosol] + TAG-LD pool [cytosol]. (No1), encoded by DGAT2.
- H2O + TAG-LD pool -> pmet_HMR_0665 in the cytosol. (arm), encoded by PNPLA4 or LIPE or LIPG or AADAC or DAGLA or DAGLB or PNPLA2 or PNLIPRP2.
- 3.1095e-08 prot_P41247 [extracellular] + pmet_HMR_0665 [cytosol] -> 1,2-diacylglycerol-LD-TAG pool [cytosol] + fatty acid-LD-TG3 pool [cytosol]. (No1), encoded by PNPLA4.
- 1,2-diacylglycerol-LD-TAG pool + H2O -> pmet_HMR_0667 in the cytosol. (arm), encoded by PNPLA4 or LIPE or LIPG or AADAC or DAGLA or DAGLB or PNPLA2 or PNLIPRP2.
- 3.1095e-08 prot_P41247 [extracellular] + pmet_HMR_0667 [cytosol] -> 1-acylglycerol-LD-TG1 pool [cytosol] + fatty acid-LD-TG2 pool [cytosol]. (No1), encoded by PNPLA4.
- 1-acylglycerol-LD-TG1 pool + H2O -> pmet_HMR_0679 in the cytosol. (arm), encoded by MGLL or ABHD12 or ABHD6.
- 0.00024582 prot_Q99685 [extracellular] + pmet_HMR_0679 [cytosol] -> fatty acid-LD-TG1 pool [cytosol] + glycerol [cytosol]. (No1), encoded by MGLL.
- 0.00024582 prot_Q8N2K0 [extracellular] + pmet_HMR_0679 [cytosol] -> fatty acid-LD-TG1 pool [cytosol] + glycerol [cytosol]. (No2), encoded by ABHD12.
- 0.00024582 prot_Q9BV23 [extracellular] + pmet_HMR_0679 [cytosol] -> fatty acid-LD-TG1 pool [cytosol] + glycerol [cytosol]. (No3), encoded by ABHD6.
- 3.4722e-07 prot_Q05469 [extracellular] + pmet_HMR_0667 [cytosol] -> 1-acylglycerol-LD-TG1 pool [cytosol] + fatty acid-LD-TG2 pool [cytosol]. (No2), encoded by LIPE.
- 3.1095e-08 prot_Q9Y5X9 [extracellular] + pmet_HMR_0667 [cytosol] -> 1-acylglycerol-LD-TG1 pool [cytosol] + fatty acid-LD-TG2 pool [cytosol]. (No3), encoded by LIPG.
- 3.1095e-08 prot_P22760 [extracellular] + pmet_HMR_0667 [cytosol] -> 1-acylglycerol-LD-TG1 pool [cytosol] + fatty acid-LD-TG2 pool [cytosol]. (No4), encoded by AADAC.
- 4.2735e-08 prot_Q9Y4D2 [extracellular] + pmet_HMR_0667 [cytosol] -> 1-acylglycerol-LD-TG1 pool [cytosol] + fatty acid-LD-TG2 pool [cytosol]. (No5), encoded by DAGLA.
- 4.2735e-08 prot_Q8NCG7 [extracellular] + pmet_HMR_0667 [cytosol] -> 1-acylglycerol-LD-TG1 pool [cytosol] + fatty acid-LD-TG2 pool [cytosol]. (No6), encoded by DAGLB.
- 3.1095e-08 prot_Q96AD5 [extracellular] + pmet_HMR_0667 [cytosol] -> 1-acylglycerol-LD-TG1 pool [cytosol] + fatty acid-LD-TG2 pool [cytosol]. (No7), encoded by PNPLA2.
- 3.1095e-08 prot_P54317 [extracellular] + pmet_HMR_0667 [cytosol] -> 1-acylglycerol-LD-TG1 pool [cytosol] + fatty acid-LD-TG2 pool [cytosol]. (No8), encoded by PNLIPRP2.
- 3.4722e-07 prot_Q05469 [extracellular] + pmet_HMR_0665 [cytosol] -> 1,2-diacylglycerol-LD-TAG pool [cytosol] + fatty acid-LD-TG3 pool [cytosol]. (No2), encoded by LIPE.
- 3.1095e-08 prot_Q9Y5X9 [extracellular] + pmet_HMR_0665 [cytosol] -> 1,2-diacylglycerol-LD-TAG pool [cytosol] + fatty acid-LD-TG3 pool [cytosol]. (No3), encoded by LIPG.
- 3.1095e-08 prot_P22760 [extracellular] + pmet_HMR_0665 [cytosol] -> 1,2-diacylglycerol-LD-TAG pool [cytosol] + fatty acid-LD-TG3 pool [cytosol]. (No4), encoded by AADAC.
- 4.2735e-08 prot_Q9Y4D2 [extracellular] + pmet_HMR_0665 [cytosol] -> 1,2-diacylglycerol-LD-TAG pool [cytosol] + fatty acid-LD-TG3 pool [cytosol]. (No5), encoded by DAGLA.
- 4.2735e-08 prot_Q8NCG7 [extracellular] + pmet_HMR_0665 [cytosol] -> 1,2-diacylglycerol-LD-TAG pool [cytosol] + fatty acid-LD-TG3 pool [cytosol]. (No6), encoded by DAGLB.
- 3.1095e-08 prot_Q96AD5 [extracellular] + pmet_HMR_0665 [cytosol] -> 1,2-diacylglycerol-LD-TAG pool [cytosol] + fatty acid-LD-TG3 pool [cytosol]. (No7), encoded by PNPLA2.
- 3.1095e-08 prot_P54317 [extracellular] + pmet_HMR_0665 [cytosol] -> 1,2-diacylglycerol-LD-TAG pool [cytosol] + fatty acid-LD-TG3 pool [cytosol]. (No8), encoded by PNLIPRP2.
- pmet_HMR_0605 [cytosol] + 0.031746 prot_Q86VF5 [extracellular] -> CoA [cytosol] + TAG-LD pool [cytosol]. (No2), encoded by MOGAT3.
- pmet_HMR_0605 [cytosol] + 0.031746 prot_O75907 [extracellular] -> CoA [cytosol] + TAG-LD pool [cytosol]. (No3), encoded by DGAT1.

Subsystem: Acylglycerides metabolism